Cardiolipin Biosynthesis CL(22:5(4Z,7Z,10Z,13Z,16Z)/18:1(9Z)/18:0/16:0) (SMP0700602)

Organism: Rattus norvegicus
Category: Metabolite Pathway / Metabolic
Propagated by homology from SMP0241275

Summary:
Cardiolipin (CL) is an important component of the inner mitochondrial membrane where it constitutes about 20% of the total lipid composition. It is essential for the optimal function of numerous enzymes that are involved in mitochondrial energy metabolism (Wikipedia). Cardiolipin biosynthesis occurs mainly in the mitochondria, but there also exists an alternative synthesis route for CDP-diacylglycerol that takes place in the endoplasmic reticulum. This second route may supplement this pathway. All membrane-localized enzymes are coloured dark green in the image. First, dihydroxyacetone phosphate (or glycerone phosphate) from glycolysis is used by the cytosolic enzyme glycerol-3-phosphate dehydrogenase [NAD(+)] to synthesize sn-glycerol 3-phosphate. Second, the mitochondrial outer membrane enzyme glycerol-3-phosphate acyltransferase esterifies an acyl-group to the sn-1 position of sn-glycerol 3-phosphate to form 1-acyl-sn-glycerol 3-phosphate (lysophosphatidic acid or LPA). Third, the enzyme 1-acyl-sn-glycerol-3-phosphate acyltransferase converts LPA into phosphatidic acid (PA or 1,2-diacyl-sn-glycerol 3-phosphate) by esterifying an acyl-group to the sn-2 position of the glycerol backbone. PA is then transferred to the inner mitochondrial membrane to continue cardiolipin synthesis. Fourth, magnesium-dependent phosphatidate cytidylyltransferase catalyzes the conversion of PA into CDP-diacylglycerol. Fifth, CDP-diacylglycerol--glycerol-3-phosphate 3-phosphatidyltransferase synthesizes phosphatidylglycerophosphate (PGP). Sixth, phosphatidylglycerophosphatase and protein-tyrosine phosphatase dephosphorylates PGP to form phosphatidylglycerol (PG). Last, cardiolipin synthase catalyzes the synthesis of cardiolipin by transferring a phosphatidyl group from a second CDP-diacylglycerol to PG. It requires a divalent metal cation cofactor.

References:
PMID 15057822, PMID 22673903, PMID 15489334, PMID 15632090